# Cardiolipin Biosynthesis CL(10:0/17:0/20:0/a-25:0) (SMP0178454, PW180146)

Organism: Homo sapiens
Category: Metabolic

## Summary
Cardiolipin (CL) is an important component of the inner mitochondrial membrane where it constitutes about 20% of the total lipid composition. It is essential for the optimal function of numerous enzymes that are involved in mitochondrial energy metabolism (Wikipedia). Cardiolipin biosynthesis occurs mainly in the mitochondria, but there also exists an alternative synthesis route for CDP-diacylglycerol that takes place in the endoplasmic reticulum. This second route may supplement this pathway. All membrane-localized enzymes are coloured dark green in the image. First, dihydroxyacetone phosphate (or glycerone phosphate) from glycolysis is used by the cytosolic enzyme glycerol-3-phosphate dehydrogenase [NAD(+)] to synthesize sn-glycerol 3-phosphate. Second, the mitochondrial outer membrane enzyme glycerol-3-phosphate acyltransferase esterifies an acyl-group to the sn-1 position of sn-glycerol 3-phosphate to form 1-acyl-sn-glycerol 3-phosphate (lysophosphatidic acid or LPA). Third, the enzyme 1-acyl-sn-glycerol-3-phosphate acyltransferase converts LPA into phosphatidic acid (PA or 1,2-diacyl-sn-glycerol 3-phosphate) by esterifying an acyl-group to the sn-2 position of the glycerol backbone. PA is then transferred to the inner mitochondrial membrane to continue cardiolipin synthesis. Fourth, magnesium-dependent phosphatidate cytidylyltransferase catalyzes the conversion of PA into CDP-diacylglycerol. Fifth, CDP-diacylglycerol--glycerol-3-phosphate 3-phosphatidyltransferase synthesizes phosphatidylglycerophosphate (PGP). Sixth, phosphatidylglycerophosphatase and protein-tyrosine phosphatase dephosphorylates PGP to form phosphatidylglycerol (PG). Last, cardiolipin synthase catalyzes the synthesis of cardiolipin by transferring a phosphatidyl group from a second CDP-diacylglycerol to PG. It requires a divalent metal cation cofactor.

## Reactions among these elements
1. Dihydroxyacetone phosphate + NADH => Glycerol 3-phosphate + NAD; catalyst: Glycerol-3-phosphate dehydrogenase [NAD(+)], cytoplasmic (GPD1)
2. Decanoyl-CoA + Glycerol 3-phosphate => Coenzyme A + LysoPA(10:0/0:0); catalyst: Glycerol-3-phosphate acyltransferase (GPAM), glycerol-3-phosphate acyltransferase
3. LysoPA(10:0/0:0) + Heptadecanoyl-CoA => Coenzyme A + PA(10:0/17:0); catalyst: 1-Acyl-sn-glycerol-3-phosphate acyltransferase epsilon

## Proteins
Glycerol-3-phosphate dehydrogenase [NAD(+)], cytoplasmic (GPD1, P21695); 1-Acyl-sn-glycerol-3-phosphate acyltransferase epsilon (AGPAT5, Q9NUQ2); Phosphatidate cytidylyltransferase 2 (CDS2, O95674); CDP-diacylglycerol--glycerol-3-phosphate 3-phosphatidyltransferase, mitochondrial (PGS1, Q32NB8); Phosphatidylglycerophosphatase and protein-tyrosine phosphatase 1 (PTPMT1, Q8WUK0); Glycerol-3-phosphate acyltransferase

## Genes in the diagram
GPAM

## Metabolites
Coenzyme A; Cytidine monophosphate; Cytidine triphosphate; Decanoyl-CoA; Dihydroxyacetone phosphate; Glycerol 3-phosphate; Heptadecanoyl-CoA; Hydrogen Ion; LysoPA(10:0/0:0); NAD; NADH; PA(10:0/17:0); PG(16:0/16:0); Phosphate; Pyrophosphate; Water

## References
PMID 16678169, PMID 21173190, PMID 22409430, PMID 16460752, PMID 24549054, PMID 7772607, PMID 14702039, PMID 17974005